One subsystem of SRR9222021.asm1 (Gibbons-Lab/2021_microbiome_course_data), a genome-scale metabolic model of an organism or community that the file does not name: 8 reactions and 3 genes.
The model file names no subsystems; reactions are grouped by the subsystem or pathway that their identifiers have in BiGG, VMH, KEGG or MetaCyc, so a group may be only a fragment of its pathway.

1. HMEDS
   2-C-methyl-D-erythritol 2,4-cyclodiphosphate + 2 Reduced ferredoxin => 2 Oxidized ferredoxin + H2O + Hmbpp c  (cytosol)
   Genes: k141_51_17

2. HMEDR
   2 H+ + Hmbpp c + NADH => H2O + Isopentenyl diphosphate + NAD+  (cytosol)

3. DCPDPS
   Farnesyl diphosphate + 7 Isopentenyl diphosphate => (E,E,E,E,E,E,E,Z,Z) Decaprenyl diphosphate + 7 Diphosphate  (cytosol)
   MetaNetX MNXR97190

4. UDPDPS2
   (E,E,E,E,E,E,E,Z,Z) Decaprenyl diphosphate + Isopentenyl diphosphate + H+ => Diphosphate + Undecaprenyl diphosphate  (cytosol)
   Genes: k141_116_135
   MetaNetX MNXR105053

5. Decaprenyl synthase, EC 2.5.1.91
   Farnesyl diphosphate + 7 Isopentenyl diphosphate => All trans Decaprenyl diphosphate + 7 Diphosphate  (cytosol)
   Genes: k141_116_135 or k141_51_91
   Rhea 27802, 27803; KEGG R09249; MetaNetX MNXR97778

6. Undecaprenyl-diphosphate synthase
   All trans Decaprenyl diphosphate + Isopentenyl diphosphate + H+ => Diphosphate + Undecaprenyl diphosphate  (cytosol)
   Genes: k141_116_135
   MetaNetX MNXR105052

7. IPDPUDCT
   Geranylgeranyl diphosphate + 7 Isopentenyl diphosphate + H+ => 7 Diphosphate + Undecaprenyl diphosphate  (cytosol)
   Genes: k141_116_135

8. 2C-methyl-D-erythritol 2,4 cyclodiphosphate dehydratase
   2-C-methyl-D-erythritol 2,4-cyclodiphosphate + H+ => 1-hydroxy-2-methyl-2-(E)-butenyl 4-diphosphate + H2O  (cytosol)
   Genes: k141_51_17
   MetaNetX MNXR101447

Genes: k141_116_135, k141_51_91, k141_51_17

Subsystem: Polyprenyl Metabolism